Protein export - Porphyromonas gingivalis W83
KEGG pathway pgi03060
Organism: Porphyromonas gingivalis W83 (Prokaryotes > Bacteria > Bacteroidota > Porphyromonas)
The steps and any description are KEGG's general ones. This genome's genes are matched to them by orthology.
Class: Genetic Information Processing > Folding, sorting and degradation

The protein export is the active transport of proteins from the cytoplasm to the exterior of the cell, or to the periplasmic compartment in Gram-negative bacteria. The sec dependent pathway is the general protein export system that transports newly synthesized proteins into or across the cell membrane. The translocation channel is formed from a conserved trimeric membrane protein complex, called the Sec61/SecY complex. The twin-arginine translocation (Tat) pathway is another protein transport system that transports folded proteins in bacteria, archaea, and chloroplasts. Many Tat systems comprise three functionally different membrane proteins, TatA, TatB, and TatC, but TatA and TatE seem to have overlapping functions, with TatA having by far the more important role.

Genes:
- secY (PG_1918): preprotein translocase, SecY subunit [K03076]
- secDF (PG_1762): protein-export membrane protein SecD/protein-export membrane protein SecF [K12257]
- yajC (PG_0485): preprotein translocase, YajC subunit [K03210]
- PG_0526: membrane protein, putative [K03217]
- secA (PG_0514): preprotein translocase, SecA subunit [K03070; EC 7.4.2.8]
- ffh (PG_1115): signal recognition particle protein [K03106; EC 3.6.5.4]
- ftsY (PG_0151): signal recognition particle-docking protein FtsY [K03110]
- PG_2000: signal peptidase-related protein [K03100; EC 3.4.21.89]
- lepB (PG_2001): signal peptidase I [K03100; EC 3.4.21.89]
- PG_1598: lipoprotein signal peptidase, putative [K03101; EC 3.4.23.36]
